Biosynthesis of cofactors - Klebsiella sp. X13 (part 1 of 2)
KEGG pathway rao01240
Organism: Klebsiella sp. X13 (Prokaryotes > Bacteria > Enterobacteria > Klebsiella)
Projected from a reference pathway through KEGG orthologs, so not all of it need apply to this organism.
Class: Pathway map

[Heme biosynthesis, plants and bacteria, glutamate => heme (module M00121, complete in this genome)]
Step 1: L-Glutamate => L-Glutamyl-tRNA(Glu). tRNA(Glu) + L-Glutamate + ATP <=> L-Glutamyl-tRNA(Glu) + Diphosphate + AMP (R05578, EC 6.1.1.17). Catalysed by glutamyl-tRNA synthetase: DSD31_07070.
Step 2: L-Glutamyl-tRNA(Glu) => (S)-4-Amino-5-oxopentanoate. L-Glutamyl-tRNA(Glu) + NADPH + H+ <=> (S)-4-Amino-5-oxopentanoate + tRNA(Glu) + NADP+ (R04109, EC 1.2.1.70). Catalysed by glutamyl-tRNA reductase: DSD31_10190.
Step 3: (S)-4-Amino-5-oxopentanoate => 5-Aminolevulinate. 5-Aminolevulinate <=> (S)-4-Amino-5-oxopentanoate (R02272, EC 5.4.3.8). Catalysed by glutamate-1-semialdehyde 2,1-aminomutase: hemL (DSD31_21010).
Step 4: 5-Aminolevulinate => Porphobilinogen. 2 5-Aminolevulinate <=> Porphobilinogen + 2 H2O (R00036, EC 4.2.1.24). Catalysed by porphobilinogen synthase: DSD31_20245.
Step 5: Porphobilinogen => Hydroxymethylbilane. 4 Porphobilinogen + H2O <=> Hydroxymethylbilane + 4 Ammonia (R00084, EC 2.5.1.61). Catalysed by hydroxymethylbilane synthase: DSD31_24860.
Step 6: Hydroxymethylbilane => Uroporphyrinogen III. Hydroxymethylbilane <=> Uroporphyrinogen III + H2O (R03165, EC 4.2.1.75). Catalysed by uroporphyrinogen-III synthase: DSD31_24865.
Step 7: Uroporphyrinogen III => Coproporphyrinogen III. Uroporphyrinogen III <=> Coproporphyrinogen III + 4 CO2 (R03197, EC 4.1.1.37). Catalysed by uroporphyrinogen decarboxylase: DSD31_24470.
Step 8: Coproporphyrinogen III => Protoporphyrinogen IX. Coproporphyrinogen III + Oxygen <=> Protoporphyrinogen IX + 2 CO2 + 2 H2O (R03220, EC 1.3.3.3). Catalysed by coproporphyrinogen III oxidase: DSD31_06900. Alternatively: Coproporphyrinogen III + 2 S-Adenosyl-L-methionine <=> Protoporphyrinogen IX + 2 CO2 + 2 L-Methionine + 2 5'-Deoxyadenosine (R06895, EC 1.3.98.3). Catalysed by oxygen-independent coproporphyrinogen III oxidase: hemN (DSD31_25505).
Step 9: Protoporphyrinogen IX => Protoporphyrin. Protoporphyrinogen IX + 3 Quinone <=> Protoporphyrin + 3 Hydroquinone (R09489, EC 1.3.5.3). Catalysed by menaquinone-dependent protoporphyrinogen oxidase: DSD31_24650.
Step 10: Protoporphyrin => Heme. Protoporphyrin + Fe2+ <=> Heme + 2 H+ (R00310, EC 4.98.1.1). Catalysed by protoporphyrin/coproporphyrin ferrochelatase: DSD31_19510.

[Cobalamin biosynthesis, cobyrinate a,c-diamide => cobalamin (module M00122, complete in this genome)]
Step 1: Cob(II)yrinate a,c diamide => Adenosyl cobyrinate a,c diamide. 2 ATP + 2 Cob(II)yrinate a,c diamide + [Reduced NADPH---hemoprotein reductase] <=> 2 Triphosphate + 2 Adenosyl cobyrinate a,c diamide + [Oxidized NADPH---hemoprotein reductase] (R12184, EC 2.5.1.17). Catalysed by cob(I)alamin adenosyltransferase: cobO (DSD31_14900).
Step 2: Adenosyl cobyrinate a,c diamide => Adenosyl cobyrinate hexaamide. Adenosyl cobyrinate a,c diamide + 4 L-Glutamine + 4 ATP + 4 H2O <=> Adenosyl cobyrinate hexaamide + 4 L-Glutamate + 4 Orthophosphate + 4 ADP (R05225, EC 6.3.5.10). Catalysed by adenosylcobyric acid synthase: DSD31_04920.
Step 3: Adenosyl cobyrinate hexaamide => Adenosyl cobinamide. ATP + Adenosyl cobyrinate hexaamide + (R)-1-Aminopropan-2-ol <=> ADP + Orthophosphate + Adenosyl cobinamide (R07302, EC 6.3.1.10). Catalysed by adenosylcobinamide-phosphate synthase: DSD31_04915.
Step 4: Adenosyl cobinamide => Adenosyl cobinamide phosphate. Adenosyl cobinamide + ATP <=> Adenosyl cobinamide phosphate + ADP (R05221, EC 2.7.1.156). Catalysed by adenosylcobinamide kinase / adenosylcobinamide-phosphate guanylyltransferase: DSD31_04925. Alternatively: Adenosyl cobinamide + GTP <=> Adenosyl cobinamide phosphate + GDP (R06558, EC 2.7.1.156). Catalysed by adenosylcobinamide kinase / adenosylcobinamide-phosphate guanylyltransferase: DSD31_04925.
* Alternative to steps 3-4: Adenosyl cobyrinate hexaamide => Adenosyl cobinamide phosphate. Adenosyl cobyrinate hexaamide + D-1-Aminopropan-2-ol O-phosphate + ATP <=> Adenosyl cobinamide phosphate + ADP + Orthophosphate (R06529, EC 6.3.1.10). Catalysed by adenosylcobinamide-phosphate synthase: DSD31_04915.
Step 5: Adenosyl cobinamide phosphate => Adenosine-GDP-cobinamide. Adenosyl cobinamide phosphate + GTP <=> Adenosine-GDP-cobinamide + Diphosphate (R05222, EC 2.7.7.62). Catalysed by adenosylcobinamide kinase / adenosylcobinamide-phosphate guanylyltransferase: DSD31_04925.
Step 6: New starting compound: Dimethylbenzimidazole => N1-(5-Phospho-alpha-D-ribosyl)-5,6-dimethylbenzimidazole. Nicotinate D-ribonucleotide + Dimethylbenzimidazole <=> Nicotinate + N1-(5-Phospho-alpha-D-ribosyl)-5,6-dimethylbenzimidazole + H+ (R04148, EC 2.4.2.21). Catalysed by nicotinate-nucleotide--dimethylbenzimidazole phosphoribosyltransferase: cobT (DSD31_08635).
Step 7: N1-(5-Phospho-alpha-D-ribosyl)-5,6-dimethylbenzimidazole => alpha-Ribazole. N1-(5-Phospho-alpha-D-ribosyl)-5,6-dimethylbenzimidazole + H2O <=> alpha-Ribazole + Orthophosphate (R04594, EC 3.1.3.73). Catalysed by alpha-ribazole phosphatase: DSD31_18240.
Step 8: Adenosine-GDP-cobinamide + alpha-Ribazole => Cobamide coenzyme. Cobamide coenzyme + GMP <=> Adenosine-GDP-cobinamide + alpha-Ribazole (R05223, EC 2.7.8.26). Catalysed by adenosylcobinamide-GDP ribazoletransferase: DSD31_04930.

[Pimeloyl-ACP biosynthesis, BioC-BioH pathway, malonyl-ACP => pimeloyl-ACP (module M00572, complete in this genome)]
Step 1: Malonyl-[acyl-carrier protein] => Malonyl-[acp] methyl ester. S-Adenosyl-L-methionine + Malonyl-[acyl-carrier protein] <=> S-Adenosyl-L-homocysteine + Malonyl-[acp] methyl ester (R09543, EC 2.1.1.197). Catalysed by malonyl-CoA O-methyltransferase: DSD31_17615.
Step 2: Malonyl-[acp] methyl ester => 3-Ketoglutaryl-[acp] methyl ester. Malonyl-[acp] methyl ester + Malonyl-[acyl-carrier protein] <=> 3-Ketoglutaryl-[acp] methyl ester + CO2 + Acyl-carrier protein (R10115, EC 2.3.1.179, 2.3.1.41). Catalysed by 3-oxoacyl-[acyl-carrier-protein] synthase I: DSD31_01505, DSD31_07275; 3-oxoacyl-[acyl-carrier-protein] synthase II: DSD31_01490, fabF (DSD31_14395), DSD31_15805.
Step 3: 3-Ketoglutaryl-[acp] methyl ester => 3-Hydroxyglutaryl-[acp] methyl ester. 3-Ketoglutaryl-[acp] methyl ester + NADPH + H+ <=> 3-Hydroxyglutaryl-[acp] methyl ester + NADP+ (R10116, EC 1.1.1.100). Catalysed by 3-oxoacyl-[acyl-carrier protein] reductase: DSD31_01495, DSD31_04555, DSD31_13250, DSD31_15815, DSD31_20540.
Step 4: 3-Hydroxyglutaryl-[acp] methyl ester => Enoylglutaryl-[acp] methyl ester. 3-Hydroxyglutaryl-[acp] methyl ester <=> Enoylglutaryl-[acp] methyl ester + H2O (R10117, EC 4.2.1.59). Catalysed by 3-hydroxyacyl-[acyl-carrier-protein] dehydratase: DSD31_20880.
Step 5: Enoylglutaryl-[acp] methyl ester => Glutaryl-[acp] methyl ester. Enoylglutaryl-[acp] methyl ester + NADPH + H+ <=> Glutaryl-[acp] methyl ester + NADP+ (R10118, EC 1.3.1.10). Catalysed by enoyl-[acyl-carrier protein] reductase I: fabI (DSD31_14795).
Step 6: Glutaryl-[acp] methyl ester => 3-Ketopimeloyl-[acp] methyl ester. Glutaryl-[acp] methyl ester + Malonyl-[acyl-carrier protein] <=> 3-Ketopimeloyl-[acp] methyl ester + CO2 + Acyl-carrier protein (R10119, EC 2.3.1.179, 2.3.1.41). Catalysed by 3-oxoacyl-[acyl-carrier-protein] synthase I: DSD31_01505, DSD31_07275; 3-oxoacyl-[acyl-carrier-protein] synthase II: DSD31_01490, fabF, DSD31_15805.
Step 7: 3-Ketopimeloyl-[acp] methyl ester => 3-Hydroxypimeloyl-[acp] methyl ester. 3-Ketopimeloyl-[acp] methyl ester + NADPH + H+ <=> 3-Hydroxypimeloyl-[acp] methyl ester + NADP+ (R10120, EC 1.1.1.100). Catalysed by 3-oxoacyl-[acyl-carrier protein] reductase: DSD31_01495, DSD31_04555, DSD31_13250, DSD31_15815, DSD31_20540.
Step 8: 3-Hydroxypimeloyl-[acp] methyl ester => Enoylpimeloyl-[acp] methyl ester. 3-Hydroxypimeloyl-[acp] methyl ester <=> Enoylpimeloyl-[acp] methyl ester + H2O (R10121, EC 4.2.1.59). Catalysed by 3-hydroxyacyl-[acyl-carrier-protein] dehydratase: DSD31_20880.
Step 9: Enoylpimeloyl-[acp] methyl ester => Pimeloyl-[acyl-carrier protein] methyl ester. Enoylpimeloyl-[acp] methyl ester + NADPH + H+ <=> Pimeloyl-[acyl-carrier protein] methyl ester + NADP+ (R10122, EC 1.3.1.10). Catalysed by enoyl-[acyl-carrier protein] reductase I: fabI.
Step 10: Pimeloyl-[acyl-carrier protein] methyl ester => Pimeloyl-[acyl-carrier protein]. Pimeloyl-[acyl-carrier protein] methyl ester + H2O <=> Pimeloyl-[acyl-carrier protein] + Methanol (R09725, EC 3.1.1.85). Catalysed by pimeloyl-[acyl-carrier protein] methyl ester esterase: DSD31_01860.

[Riboflavin biosynthesis, plants and bacteria, GTP => riboflavin/FMN/FAD (module M00125, complete in this genome)]
Step 1: GTP => 2,5-Diamino-6-(5-phospho-D-ribosylamino)pyrimidin-4(3H)-one. GTP + 4 H2O <=> Formate + 2,5-Diamino-6-(5-phospho-D-ribosylamino)pyrimidin-4(3H)-one + 2 Orthophosphate (R00425, EC 3.5.4.25). Catalysed by GTP cyclohydrolase II: ribA (DSD31_14850).
Step 2: 2,5-Diamino-6-(5-phospho-D-ribosylamino)pyrimidin-4(3H)-one => 5-Amino-6-(5'-phosphoribosylamino)uracil. 2,5-Diamino-6-(5-phospho-D-ribosylamino)pyrimidin-4(3H)-one + H2O <=> 5-Amino-6-(5'-phosphoribosylamino)uracil + Ammonia (R03459, EC 3.5.4.26). Catalysed by diaminohydroxyphosphoribosylaminopyrimidine deaminase / 5-amino-6-(5-phosphoribosylamino)uracil reductase: DSD31_19975.
Step 3: 5-Amino-6-(5'-phosphoribosylamino)uracil => 5-Amino-6-(5'-phospho-D-ribitylamino)uracil. 5-Amino-6-(5'-phospho-D-ribitylamino)uracil + NADP+ <=> 5-Amino-6-(5'-phosphoribosylamino)uracil + NADPH + H+ (R03458, EC 1.1.1.193). Catalysed by diaminohydroxyphosphoribosylaminopyrimidine deaminase / 5-amino-6-(5-phosphoribosylamino)uracil reductase: DSD31_19975.
Step 4: 5-Amino-6-(5'-phospho-D-ribitylamino)uracil => 5-Amino-6-(1-D-ribitylamino)uracil. 5-Amino-6-(5'-phospho-D-ribitylamino)uracil + H2O <=> 5-Amino-6-(1-D-ribitylamino)uracil + Orthophosphate (R07280, EC 3.1.3.104). Catalysed by FMN hydrolase / 5-amino-6-(5-phospho-D-ribitylamino)uracil phosphatase: DSD31_17230; FMN hydrolase / 5-amino-6-(5-phospho-D-ribitylamino)uracil phosphatase: DSD31_24825.
Step 5: New starting compound: D-Ribulose 5-phosphate => L-3,4-Dihydroxybutan-2-one 4-phosphate. D-Ribulose 5-phosphate <=> L-3,4-Dihydroxybutan-2-one 4-phosphate + Formate (R07281, EC 4.1.99.12). Catalysed by 3,4-dihydroxy 2-butanone 4-phosphate synthase: ribB (DSD31_03510).
Step 6: 5-Amino-6-(1-D-ribitylamino)uracil + L-3,4-Dihydroxybutan-2-one 4-phosphate => 6,7-Dimethyl-8-(D-ribityl)lumazine. 5-Amino-6-(1-D-ribitylamino)uracil + L-3,4-Dihydroxybutan-2-one 4-phosphate <=> 6,7-Dimethyl-8-(D-ribityl)lumazine + 2 H2O + Orthophosphate (R04457, EC 2.5.1.78). Catalysed by 6,7-dimethyl-8-ribityllumazine synthase: DSD31_09860, DSD31_19970.
Step 7: 6,7-Dimethyl-8-(D-ribityl)lumazine => Riboflavin. 2 6,7-Dimethyl-8-(D-ribityl)lumazine <=> Riboflavin + 5-Amino-6-(1-D-ribitylamino)uracil (R00066, EC 2.5.1.9). Catalysed by riboflavin synthase: DSD31_11370.
Step 8: Riboflavin => FMN. ATP + Riboflavin <=> ADP + FMN (R00549, EC 2.7.1.26). Catalysed by riboflavin kinase / FMN adenylyltransferase: DSD31_21795.
Step 9: FMN => FAD. ATP + FMN <=> Diphosphate + FAD (R00161, EC 2.7.7.2). Catalysed by riboflavin kinase / FMN adenylyltransferase: DSD31_21795.

[Menaquinone biosynthesis, chorismate (+ polyprenyl-PP) => menaquinol (module M00116, complete in this genome)]
Step 1: Chorismate <=> Isochorismate (R01717, EC 5.4.4.2). Catalysed by menaquinone-specific isochorismate synthase: DSD31_07580.
Step 2: Isochorismate => 2-Succinyl-5-enolpyruvyl-6-hydroxy-3-cyclohexene-1-carboxylate. Isochorismate + 2-Oxoglutarate <=> 2-Succinyl-5-enolpyruvyl-6-hydroxy-3-cyclohexene-1-carboxylate + CO2 (R08165, EC 2.2.1.9). Catalysed by 2-succinyl-5-enolpyruvyl-6-hydroxy-3-cyclohexene-1-carboxylate synthase: DSD31_07585.
Step 3: 2-Succinyl-5-enolpyruvyl-6-hydroxy-3-cyclohexene-1-carboxylate => (1R,6R)-6-Hydroxy-2-succinylcyclohexa-2,4-diene-1-carboxylate. 2-Succinyl-5-enolpyruvyl-6-hydroxy-3-cyclohexene-1-carboxylate <=> (1R,6R)-6-Hydroxy-2-succinylcyclohexa-2,4-diene-1-carboxylate + Pyruvate (R08166, EC 4.2.99.20). Catalysed by 2-succinyl-6-hydroxy-2,4-cyclohexadiene-1-carboxylate synthase: DSD31_07590.
Step 4: (1R,6R)-6-Hydroxy-2-succinylcyclohexa-2,4-diene-1-carboxylate => 2-Succinylbenzoate. 2-Succinylbenzoate + H2O <=> (1R,6R)-6-Hydroxy-2-succinylcyclohexa-2,4-diene-1-carboxylate (R04031, EC 4.2.1.113). Catalysed by o-succinylbenzoate synthase: DSD31_07600.
Step 5: 2-Succinylbenzoate => 2-Succinylbenzoyl-CoA. ATP + 2-Succinylbenzoate + CoA <=> AMP + Diphosphate + 2-Succinylbenzoyl-CoA (R04030, EC 6.2.1.26). Catalysed by o-succinylbenzoate---CoA ligase: DSD31_07605.
Step 6: 2-Succinylbenzoyl-CoA => 1,4-Dihydroxy-2-naphthoyl-CoA. 2-Succinylbenzoyl-CoA <=> 1,4-Dihydroxy-2-naphthoyl-CoA + H2O (R07263, EC 4.1.3.36). Catalysed by naphthoate synthase: DSD31_07595.
Step 7: 1,4-Dihydroxy-2-naphthoyl-CoA => 1,4-Dihydroxy-2-naphthoate. 1,4-Dihydroxy-2-naphthoyl-CoA + H2O <=> 1,4-Dihydroxy-2-naphthoate + CoA (R07262, EC 3.1.2.28). Catalysed by 1,4-dihydroxy-2-naphthoyl-CoA hydrolase: DSD31_10585.
Step 8: 1,4-Dihydroxy-2-naphthoate + all-trans-Polyprenyl diphosphate => Demethylmenaquinol. all-trans-Polyprenyl diphosphate + 1,4-Dihydroxy-2-naphthoate <=> Demethylmenaquinol + Diphosphate + CO2 (R10757, EC 2.5.1.74). Catalysed by 1,4-dihydroxy-2-naphthoate polyprenyltransferase: DSD31_25230.
Step 9: Demethylmenaquinol => Menaquinol. Demethylmenaquinol + S-Adenosyl-L-methionine <=> Menaquinol + S-Adenosyl-L-homocysteine (R09736, EC 2.1.1.163). Catalysed by demethylmenaquinone methyltransferase / 2-methoxy-6-polyprenyl-1,4-benzoquinol methylase: DSD31_24730.

[Ubiquinone biosynthesis, prokaryotes, chorismate (+ polyprenyl-PP) => ubiquinol (module M00117, complete in this genome)]
Step 1: Chorismate <=> 4-Hydroxybenzoate. 4-Hydroxybenzoate + Pyruvate <=> Chorismate (R01302, EC 4.1.3.40). Catalysed by chorismate lyase: DSD31_24225.
Step 2: 4-Hydroxybenzoate + all-trans-Polyprenyl diphosphate => 4-Hydroxy-3-polyprenylbenzoate. all-trans-Polyprenyl diphosphate + 4-Hydroxybenzoate <=> 4-Hydroxy-3-polyprenylbenzoate + Diphosphate (R05000, EC 2.5.1.39). Catalysed by 4-hydroxybenzoate polyprenyltransferase: DSD31_24220.
Step 3: 4-Hydroxy-3-polyprenylbenzoate => 2-Polyprenylphenol. 2-Polyprenylphenol + CO2 <=> 4-Hydroxy-3-polyprenylbenzoate (R04985, EC 4.1.1.98). Catalysed by 4-hydroxy-3-polyprenylbenzoate decarboxylase: DSD31_24690; flavin prenyltransferase: DSD31_07360.
Step 4: 2-Polyprenylphenol => 2-Polyprenyl-6-hydroxyphenol. 2-Polyprenylphenol + NADPH + H+ + Oxygen <=> 2-Polyprenyl-6-hydroxyphenol + NADP+ + H2O (R08768, EC 1.14.13.240). Catalysed by 2-polyprenylphenol 6-hydroxylase: DSD31_04270.
Step 5: 2-Polyprenyl-6-hydroxyphenol => 2-Polyprenyl-6-methoxyphenol. 2-Polyprenyl-6-hydroxyphenol + S-Adenosyl-L-methionine <=> 2-Polyprenyl-6-methoxyphenol + S-Adenosyl-L-homocysteine (R08769, EC 2.1.1.222). Catalysed by 2-polyprenyl-6-hydroxyphenyl methylase / 3-demethylubiquinone-9 3-methyltransferase: DSD31_07690.
Step 6: 2-Polyprenyl-6-methoxyphenol => 2-Methoxy-6-all-trans-polyprenyl-1,4-benzoquinol. 2-Polyprenyl-6-methoxyphenol + Oxygen <=> 2-Methoxy-6-all-trans-polyprenyl-1,4-benzoquinol + H2O (R12658, EC 1.14.13.-). Catalysed by 2-octaprenyl-6-methoxyphenol hydroxylase: DSD31_04265.
Step 7: 2-Methoxy-6-all-trans-polyprenyl-1,4-benzoquinol => 5-Methoxy-2-methyl-3-(all-trans-polyprenyl)benzene-1,4-diol. S-Adenosyl-L-methionine + 2-Methoxy-6-all-trans-polyprenyl-1,4-benzoquinol <=> S-Adenosyl-L-homocysteine + 5-Methoxy-2-methyl-3-(all-trans-polyprenyl)benzene-1,4-diol (R09737, EC 2.1.1.201). Catalysed by demethylmenaquinone methyltransferase / 2-methoxy-6-polyprenyl-1,4-benzoquinol methylase: DSD31_24730.
Step 8: 5-Methoxy-2-methyl-3-(all-trans-polyprenyl)benzene-1,4-diol => 3-Demethylubiquinol. 5-Methoxy-2-methyl-3-(all-trans-polyprenyl)benzene-1,4-diol + Reduced acceptor + Oxygen <=> 3-Demethylubiquinol + Acceptor + H2O (R12067, EC 1.14.99.60). Catalysed by 3-demethoxyubiquinol 3-hydroxylase: DSD31_18160.
Step 9: 3-Demethylubiquinol => Ubiquinol. S-Adenosyl-L-methionine + 3-Demethylubiquinol <=> S-Adenosyl-L-homocysteine + Ubiquinol (R12657, EC 2.1.1.64). Catalysed by 2-polyprenyl-6-hydroxyphenyl methylase / 3-demethylubiquinone-9 3-methyltransferase: DSD31_07690.

[Tetrahydrofolate biosynthesis, GTP => THF (module M00126, complete in this genome)]
Step 1: GTP => Formamidopyrimidine nucleoside triphosphate. GTP + H2O <=> Formamidopyrimidine nucleoside triphosphate (R00428, EC 3.5.4.16). Catalysed by GTP cyclohydrolase IA: DSD31_07955.
Step 2: Formamidopyrimidine nucleoside triphosphate => 2,5-Diaminopyrimidine nucleoside triphosphate. Formamidopyrimidine nucleoside triphosphate + H2O <=> 2,5-Diaminopyrimidine nucleoside triphosphate + Formate (R05046, EC 3.5.4.16). Catalysed by GTP cyclohydrolase IA: DSD31_07955.
Step 3: 2,5-Diaminopyrimidine nucleoside triphosphate <=> 2,5-Diamino-6-(5'-triphosphoryl-3',4'-trihydroxy-2'-oxopentyl)-amino-4-oxopyrimidine (R05048, EC 3.5.4.16). Catalysed by GTP cyclohydrolase IA: DSD31_07955.
Step 4: 2,5-Diamino-6-(5'-triphosphoryl-3',4'-trihydroxy-2'-oxopentyl)-amino-4-oxopyrimidine => 7,8-Dihydroneopterin 3'-triphosphate. 7,8-Dihydroneopterin 3'-triphosphate + H2O <=> 2,5-Diamino-6-(5'-triphosphoryl-3',4'-trihydroxy-2'-oxopentyl)-amino-4-oxopyrimidine (R04639, EC 3.5.4.16). Catalysed by GTP cyclohydrolase IA: DSD31_07955.
Step 5: 7,8-Dihydroneopterin 3'-triphosphate => Dihydroneopterin phosphate. 7,8-Dihydroneopterin 3'-triphosphate + H2O <=> Dihydroneopterin phosphate + Diphosphate (R04638, EC 3.6.1.67). Catalysed by dihydroneopterin triphosphate diphosphatase: DSD31_09285.
Step 6: Dihydroneopterin phosphate => 7,8-Dihydroneopterin. Reaction R04621. No gene is listed for this step.
* Alternative to steps 5-6: 7,8-Dihydroneopterin 3'-triphosphate => 7,8-Dihydroneopterin. 7,8-Dihydroneopterin 3'-triphosphate + 3 H2O <=> 7,8-Dihydroneopterin + 3 Orthophosphate (R04620, EC 3.1.3.1). Catalysed by alkaline phosphatase: DSD31_20180.
Step 7: 7,8-Dihydroneopterin => 6-(Hydroxymethyl)-7,8-dihydropterin. 7,8-Dihydroneopterin <=> Glycolaldehyde + 6-(Hydroxymethyl)-7,8-dihydropterin (R03504, EC 4.1.2.25). Catalysed by 7,8-dihydroneopterin aldolase/epimerase/oxygenase: DSD31_03465.
Step 8: 6-(Hydroxymethyl)-7,8-dihydropterin => 6-Hydroxymethyl-7,8-dihydropterin diphosphate. ATP + 6-(Hydroxymethyl)-7,8-dihydropterin <=> AMP + 6-Hydroxymethyl-7,8-dihydropterin diphosphate (R03503, EC 2.7.6.3). Catalysed by 2-amino-4-hydroxy-6-hydroxymethyldihydropteridine diphosphokinase: DSD31_21155.
Step 9: From the product of step 7: 6-(Hydroxymethyl)-7,8-dihydropterin => Dihydropteroate. 6-(Hydroxymethyl)-7,8-dihydropterin + 4-Aminobenzoate <=> Dihydropteroate + H2O (R03066, EC 2.5.1.15). Catalysed by dihydropteroate synthase: DSD31_02895.
Step 10: From the product of step 8: 6-Hydroxymethyl-7,8-dihydropterin diphosphate => Dihydropteroate. 6-Hydroxymethyl-7,8-dihydropterin diphosphate + 4-Aminobenzoate <=> Diphosphate + Dihydropteroate (R03067, EC 2.5.1.15). Catalysed by dihydropteroate synthase: DSD31_02895.
Step 11: Dihydropteroate => Dihydrofolate. ATP + Dihydropteroate + L-Glutamate <=> ADP + Orthophosphate + Dihydrofolate (R02237, EC 6.3.2.12, 6.3.2.17). Catalysed by dihydrofolate synthase / folylpolyglutamate synthase: DSD31_07340.
Step 12: Dihydrofolate <=> Tetrahydrofolate. Tetrahydrofolate + NAD+ <=> Dihydrofolate + NADH + H+ (R00936, EC 1.5.1.3). Catalysed by dihydrofolate reductase: DSD31_21650. Alternatively: Tetrahydrofolate + NADP+ <=> Dihydrofolate + NADPH + H+ (R00939, EC 1.5.1.3). Catalysed by dihydrofolate reductase: DSD31_21650.

[Thiamine biosynthesis, prokaryotes, AIR (+ DXP/tyrosine) => TMP/TPP (module M00127, complete in this genome)]
Step 1: Sulfur-carrier protein => Adenylyl-[sulfur-carrier protein]. Sulfur-carrier protein + ATP <=> Adenylyl-[sulfur-carrier protein] + Diphosphate (R07459, EC 2.7.7.73). Catalysed by sulfur carrier protein ThiS adenylyltransferase: DSD31_24495.
Step 2: Adenylyl-[sulfur-carrier protein] => Thiocarboxy-[sulfur-carrier protein]. [Enzyme]-S-sulfanylcysteine + Adenylyl-[sulfur-carrier protein] + Reduced acceptor <=> AMP + Thiocarboxy-[sulfur-carrier protein] + [Enzyme]-cysteine + Acceptor (R07461, EC 2.8.1.4). Catalysed by tRNA uracil 4-sulfurtransferase: DSD31_19930.
Step 3: New starting compound: L-Tyrosine => Iminoglycine. L-Tyrosine + S-Adenosyl-L-methionine + Reduced acceptor <=> Iminoglycine + 4-Cresol + 5'-Deoxyadenosine + L-Methionine + Acceptor (R10246, EC 4.1.99.19). Catalysed by 2-iminoacetate synthase: DSD31_24510.
Step 4: 1-Deoxy-D-xylulose 5-phosphate + Iminoglycine + Thiocarboxy-[sulfur-carrier protein] => 2-[(2R,5Z)-2-Carboxy-4-methylthiazol-5(2H)-ylidene]ethyl phosphate. 1-Deoxy-D-xylulose 5-phosphate + Iminoglycine + Thiocarboxy-[sulfur-carrier protein] <=> 2-[(2R,5Z)-2-Carboxy-4-methylthiazol-5(2H)-ylidene]ethyl phosphate + Sulfur-carrier protein + 2 H2O (R10247, EC 2.8.1.10). Catalysed by thiazole synthase: DSD31_24505.
Step 5: 2-[(2R,5Z)-2-Carboxy-4-methylthiazol-5(2H)-ylidene]ethyl phosphate => 2-(2-Carboxy-4-methylthiazol-5-yl)ethyl phosphate. Reaction R09977. No gene is listed for this step.
Step 6: New starting compound: Aminoimidazole ribotide => 4-Amino-2-methyl-5-(phosphooxymethyl)pyrimidine. Aminoimidazole ribotide + S-Adenosyl-L-methionine <=> 4-Amino-2-methyl-5-(phosphooxymethyl)pyrimidine + 5'-Deoxyadenosine + L-Methionine + Formate + CO (R03472, EC 4.1.99.17). Catalysed by phosphomethylpyrimidine synthase: DSD31_24485.
Step 7: 4-Amino-2-methyl-5-(phosphooxymethyl)pyrimidine => 4-Amino-5-hydroxymethyl-2-methylpyrimidine diphosphate. ATP + 4-Amino-2-methyl-5-(phosphooxymethyl)pyrimidine <=> ADP + 4-Amino-5-hydroxymethyl-2-methylpyrimidine diphosphate (R04509, EC 2.7.4.7). Catalysed by hydroxymethylpyrimidine/phosphomethylpyrimidine kinase: thiD (DSD31_08185).
Step 8: 4-Amino-5-hydroxymethyl-2-methylpyrimidine diphosphate + 2-(2-Carboxy-4-methylthiazol-5-yl)ethyl phosphate => Thiamin monophosphate. 4-Amino-5-hydroxymethyl-2-methylpyrimidine diphosphate + 2-(2-Carboxy-4-methylthiazol-5-yl)ethyl phosphate <=> Thiamin monophosphate + Diphosphate + CO2 (R10712, EC 2.5.1.3). Catalysed by thiamine-phosphate pyrophosphorylase: DSD31_24490.
Step 9: Thiamin monophosphate => Thiamin diphosphate. ATP + Thiamin monophosphate <=> ADP + Thiamin diphosphate (R00617, EC 2.7.4.16). Catalysed by thiamine-monophosphate kinase: DSD31_19960.

[Siroheme biosynthesis, glutamyl-tRNA => siroheme (module M00846, complete in this genome)]
Step 1: L-Glutamyl-tRNA(Glu) => (S)-4-Amino-5-oxopentanoate. Reaction R04109 (DSD31_10190), as in step 2 of module M00121.
Step 2: (S)-4-Amino-5-oxopentanoate => 5-Aminolevulinate. Reaction R02272 (hemL), as in step 3 of module M00121.
Step 3: 5-Aminolevulinate => Porphobilinogen. Reaction R00036 (DSD31_20245), as in step 4 of module M00121.
Step 4: Porphobilinogen => Hydroxymethylbilane. Reaction R00084 (DSD31_24860), as in step 5 of module M00121.
Step 5: Hydroxymethylbilane => Uroporphyrinogen III. Reaction R03165 (DSD31_24865), as in step 6 of module M00121.
Step 6: Uroporphyrinogen III => Precorrin 2. 2 S-Adenosyl-L-methionine + Uroporphyrinogen III <=> 2 S-Adenosyl-L-homocysteine + Precorrin 2 (R03194, EC 2.1.1.107). Catalysed by uroporphyrin-III C-methyltransferase / precorrin-2 dehydrogenase / sirohydrochlorin ferrochelatase: cobA (DSD31_02010), cobA (DSD31_05225); uroporphyrin-III C-methyltransferase: DSD31_24870.
Step 7: Precorrin 2 => Sirohydrochlorin. Precorrin 2 + NAD+ <=> Sirohydrochlorin + NADH + H+ (R03947, EC 1.3.1.76). Catalysed by uroporphyrin-III C-methyltransferase / precorrin-2 dehydrogenase / sirohydrochlorin ferrochelatase: cobA.
Step 8: Sirohydrochlorin => Siroheme. Siroheme + 2 H+ <=> Fe2+ + Sirohydrochlorin (R02864, EC 4.99.1.4). Catalysed by uroporphyrin-III C-methyltransferase / precorrin-2 dehydrogenase / sirohydrochlorin ferrochelatase: cobA.

[Ubiquinone biosynthesis, O2-independent, prokaryotes, chorismate (+ polyprenyl-PP) => ubiquinol (module M00989, complete in this genome)]
Step 1: Chorismate <=> 4-Hydroxybenzoate. Reaction R01302 (DSD31_24225), as in step 1 of module M00117.
Step 2: 4-Hydroxybenzoate + all-trans-Polyprenyl diphosphate => 4-Hydroxy-3-polyprenylbenzoate. Reaction R05000 (DSD31_24220), as in step 2 of module M00117.
Step 3: 4-Hydroxy-3-polyprenylbenzoate => 2-Polyprenylphenol. Reaction R04985 (DSD31_24690, DSD31_07360), as in step 3 of module M00117.
